Ubiquinone and other terpenoid-quinone biosynthesis in Bacteroides ovatus
Subsystem of KBase model GCF_001314995.1, a genome-scale metabolic model of Bacteroides ovatus. It holds 14 reactions and 12 genes.
The model file names no subsystems; reactions are grouped by the subsystem or pathway that their identifiers have in BiGG, VMH, KEGG or MetaCyc, so a group may be only a fragment of its pathway.

1. L-Tyrosine:2-oxoglutarate aminotransferase, EC 2.6.1.1, 2.6.1.5, 2.6.1.57
   2-Oxoglutarate + L-Tyrosine ⇌ L-Glutamate + p-hydroxyphenylpyruvate  (cytosol)
   Genes: (Bovatus_RS11505 and Bovatus_RS11655 and Bovatus_RS07630 and Bovatus_RS19800 and Bovatus_RS02645) or Bovatus_RS19800 or (hisC [Bovatus_RS00465] and Bovatus_RS17070)

2. Chorismate hydroxymutase, EC 5.4.4.2, 5.4.99.6
   Chorismate ⇌ Isochorismate  (cytosol)
   Genes: Bovatus_RS24170 or Bovatus_RS24170

3. 2-succinyl-5-enolpyruvyl-6-hydroxy-3-cyclohexene-1-carboxylate synthase, EC 2.2.1.9
   2-Oxoglutarate + H+ + Isochorismate → CO2 + 2-Succinyl-5-enolpyruvyl-6-hydroxy-3-cyclohexene-1-carboxylate  (cytosol)
   Genes: menD [Bovatus_RS24175]

4. 2-succinyl-6-hydroxy-2,4-cyclohexadiene-1-carboxylate synthase, EC 4.2.99.20
   2-Succinyl-5-enolpyruvyl-6-hydroxy-3-cyclohexene-1-carboxylate → Pyruvate + SHCHC  (cytosol)

5. (1R,6R)-6-hydroxy-2-succinylcyclohexa-2,4-diene-1-carboxylate hydrolyase (2-succinylbenzoate-forming), EC 4.2.1.113
   SHCHC → H2O + Succinylbenzoate  (cytosol)
   Genes: Bovatus_RS24185

6. O-Succinylbenzoate:CoA ligase (AMP-forming), EC 6.2.1.26
   ATP + CoA + Succinylbenzoate → PPi + AMP + H+ + Succinylbenzoyl-CoA  (cytosol)
   Genes: Bovatus_RS24190

7. O-Succinylbenzoyl-CoA 1,4-dihydroxy-2-naphthoate-lyase, EC 4.1.3.36
   Succinylbenzoyl-CoA → CoA + 1-4-Dihydroxy-2-naphthoate  (cytosol)
   Genes: menB [Bovatus_RS24180]

8. 4-(2-carboxyphenyl)-4-oxobutanoyl-CoA dehydratase (cyclizing), EC 4.1.3.36
   H+ + Succinylbenzoyl-CoA → H2O + 1,4-Dihydroxy-2-naphthoyl-CoA  (cytosol)
   Genes: menB [Bovatus_RS24180]

9. all-trans-octaprenyl-diphosphate:4-hydroxybenzoate 3-octaprenyltransferase, EC 2.5.1.-, 2.5.1.39
   4-Hydroxybenzoate + Farnesylfarnesylgeraniol → PPi + H+ + 3-Octaprenyl-4-hydroxybenzoate  (cytosol)

10. 3-octaprenyl-4-hydroxybenzoate carboxy-lyase, EC 4.1.1.-
   H+ + 3-Octaprenyl-4-hydroxybenzoate → CO2 + 2-Octaprenylphenol  (cytosol)

11. rxn03397_c0, EC 2.1.1.201
   S-Adenosyl-L-methionine + 2-Octaprenyl-6-methoxy-1,4-benzoquinone → S-Adenosyl-homocysteine + H+ + 2-Octaprenyl-3-methyl-6-methoxy-1,4-benzoquinone  (cytosol)

12. 2-Octaprenyl-3-methyl-6-methoxy-1,4-benzoquinone ,NADPH2:oxygen oxidoreductase, EC 1.14.13.-
   NADPH + O2 + H+ + 2-Octaprenyl-3-methyl-6-methoxy-1,4-benzoquinone → H2O + NADP + 2-Octaprenyl-3-methyl-5-hydroxy-6-methoxy-1,4-benzoquinone  (cytosol)

13. 3-demethylubiquinone-9 3-o-methyltransferase, EC 2.1.1.64
   S-Adenosyl-L-methionine + 2-Octaprenyl-3-methyl-5-hydroxy-6-methoxy-1,4-benzoquinone → S-Adenosyl-homocysteine + H+ + Ubiquinone-8  (cytosol)

14. S-adenosyl-L-methionine:3-(all-trans-octaprenyl)benzene-1,2-diol 2-O-methyltransferase, EC 2.1.1.222
   S-Adenosyl-L-methionine + 2-Octaprenyl-6-hydroxyphenol → S-Adenosyl-homocysteine + H+ + 2-Octaprenyl-6-methoxyphenol  (cytosol)

Genes: menB, Bovatus_RS11505, Bovatus_RS11655, Bovatus_RS07630, Bovatus_RS19800, Bovatus_RS02645, hisC, Bovatus_RS17070, menD, Bovatus_RS24190, Bovatus_RS24170, Bovatus_RS24185